bja00620 in an organism or community that the file does not name
Subsystem of temp_beforeGIMME (diCenzo-Lab/011_2023_Soybean_FBA), a genome-scale metabolic model of an organism or community that the file does not name. It holds 14 reactions and 21 genes.
The model file names no subsystems; reactions are grouped by the subsystem or pathway that their identifiers have in BiGG, VMH, KEGG or MetaCyc, so a group may be only a fragment of its pathway.

- Bacteroid_actp + Bacteroid_h2o => Bacteroid_ac + Bacteroid_h + Bacteroid_pi in the cytosol. Bacteroid_ACYP_2, encoded by Bacteroid_bsl5265.
- Bacteroid_ac + Bacteroid_atp + Bacteroid_h => Bacteroid_acamp + Bacteroid_ppi in the cytosol. Bacteroid_ATACAT, encoded by Bacteroid_bll0975 or (Bacteroid_bll7367 or Bacteroid_blr0107 or Bacteroid_blr0573 or Bacteroid_blr3958).
- Bacteroid_acamp + Bacteroid_coa => Bacteroid_accoa + Bacteroid_amp + Bacteroid_h in the cytosol. Bacteroid_AACACT, encoded by Bacteroid_bll0975 or Bacteroid_bll7367 or Bacteroid_blr0107 or Bacteroid_blr0573 or Bacteroid_blr3958.
- Bacteroid_3mob + Bacteroid_accoa + Bacteroid_h2o => Bacteroid_3c3hmp + Bacteroid_coa + Bacteroid_h in the cytosol. Bacteroid_IPPS, encoded by Bacteroid_bll6435 or Bacteroid_blr3792.
- Bacteroid_acald + Bacteroid_coa + Bacteroid_nad => Bacteroid_accoa + Bacteroid_h + Bacteroid_nadh in the cytosol. Bacteroid_ACALD, no gene assigned.
- Bacteroid_h + Bacteroid_mthgxl + Bacteroid_nadh => Bacteroid_lald__D + Bacteroid_nad in the cytosol. Bacteroid_LALDO2x, encoded by Bacteroid_bll6710.
- Bacteroid_h2o + Bacteroid_lald__D + Bacteroid_nad => 2 Bacteroid_h + Bacteroid_lac__D + Bacteroid_nadh in the cytosol. Bacteroid_LCADi_Dm, no gene assigned.
- 2 Bacteroid_ficytC + Bacteroid_lac__D => 2 Bacteroid_focytC + 2 Bacteroid_h + Bacteroid_pyr in the cytosol. Bacteroid_RLFCCOR, encoded by Bacteroid_bll2678 or Bacteroid_bll6558.
- Bacteroid_acald + Bacteroid_h2o + Bacteroid_nad => Bacteroid_ac + 2 Bacteroid_h + Bacteroid_nadh in the cytosol. Bacteroid_ALDD2x, encoded by Bacteroid_bll4784 or (Bacteroid_bll6322 or Bacteroid_bll7607 or Bacteroid_blr2816 or Bacteroid_blr3776 or Bacteroid_blr5873).
- Bacteroid_acald + Bacteroid_h2o + Bacteroid_nadp => Bacteroid_ac + 2 Bacteroid_h + Bacteroid_nadph in the cytosol. Bacteroid_ALDD2y, encoded by Bacteroid_bll4784 or (Bacteroid_bll6322 or Bacteroid_bll7607 or Bacteroid_blr2816 or Bacteroid_blr3776 or Bacteroid_blr5873).
- Bacteroid_fad + Bacteroid_mal__L => Bacteroid_fadh2 + Bacteroid_oaa in the cytosol. Bacteroid_DMALRED, encoded by Bacteroid_bll0284.
- Bacteroid_dhap => Bacteroid_mthgxl + Bacteroid_pi in the cytosol. Bacteroid_MGSA, no gene assigned.
- Bacteroid_gthrd + Bacteroid_mthgxl => Bacteroid_lgt__S in the cytosol. Bacteroid_LGTHL, encoded by Bacteroid_bll4399 or Bacteroid_blr7489.
- Bacteroid_h2o + Bacteroid_lgt__S => Bacteroid_gthrd + Bacteroid_h + Bacteroid_lac__D in the cytosol. Bacteroid_GLYOX, encoded by Bacteroid_blr0222.